bin6.mdl (vicru93/Community-scale-metabolic-modelling-in-AD): Fatty acid elongation
Organism: an organism or community that the file does not name
6 reactions and 3 genes.
The model file names no subsystems; reactions are grouped by the subsystem or pathway that their identifiers have in BiGG, VMH, KEGG or MetaCyc, so a group may be only a fragment of its pathway.

- CoA + 3-Oxooctanoyl-CoA -> Acetyl-CoA + Hexanoyl-CoA in the cytosol. Hexanoyl-CoA:acetyl-CoA C-acyltransferase (EC 2.3.1.16), encoded by bin6.fa_assembly.RAST.CDS.1332 and bin6.fa_assembly.RAST.CDS.1332_mRNA and bin6.fa_assembly.RAST.CDS.2075.
- Acetyl-CoA + Butyryl-CoA <-> CoA + 3-Oxohexanoyl-CoA in the cytosol. butanoyl-CoA:acetyl-CoA C-butanoyltransferase (EC 2.3.1.16, 2.3.1.9), encoded by (bin6.fa_assembly.RAST.CDS.1332 and bin6.fa_assembly.RAST.CDS.1332_mRNA and bin6.fa_assembly.RAST.CDS.2075) or bin6.fa_assembly.RAST.CDS.2075.
- CoA + 3-Oxodecanoyl-CoA -> Acetyl-CoA + Octanoyl-CoA in the cytosol. Octanoyl-CoA:acetyl-CoA C-acyltransferase (EC 2.3.1.16), encoded by bin6.fa_assembly.RAST.CDS.1332 and bin6.fa_assembly.RAST.CDS.1332_mRNA and bin6.fa_assembly.RAST.CDS.2075.
- CoA + 3-Oxopalmitoyl-CoA -> Acetyl-CoA + Myristoyl-CoA in the cytosol. myristoyl-CoA:acetylCoA C-myristoyltransferase (EC 2.3.1.155, 2.3.1.16), encoded by bin6.fa_assembly.RAST.CDS.1332 and bin6.fa_assembly.RAST.CDS.1332_mRNA and bin6.fa_assembly.RAST.CDS.2075.
- CoA + 3-Oxododecanoyl-CoA -> Acetyl-CoA + Decanoyl-CoA in the cytosol. Decanoyl-CoA:acetyl-CoA C-acyltransferase (EC 2.3.1.16), encoded by bin6.fa_assembly.RAST.CDS.1332 and bin6.fa_assembly.RAST.CDS.1332_mRNA and bin6.fa_assembly.RAST.CDS.2075.
- CoA + 3-Oxotetradecanoyl-CoA -> Acetyl-CoA + Lauroyl-CoA in the cytosol. Lauroyl-CoA:acetyl-CoA C-acyltransferase (EC 2.3.1.16), encoded by bin6.fa_assembly.RAST.CDS.1332 and bin6.fa_assembly.RAST.CDS.1332_mRNA and bin6.fa_assembly.RAST.CDS.2075.